A KEGG organism pathway
Organism: Streptococcus intermedius C270 (Prokaryotes > Bacteria > Bacilli > Streptococcus)
Genes are placed on KEGG's reference pathway by orthology. The organism may not use every step.

[Reaction sequence 1 (genes listed for only part of it)]
1. CO2 + D-Ribulose 1,5-bisphosphate => 3-Phospho-D-glycerate. Reaction R00024. No gene is listed for this step.
2. 3-Phospho-D-glycerate => 3-Phospho-D-glyceroyl phosphate. ATP + 3-Phospho-D-glycerate <=> ADP + 3-Phospho-D-glyceroyl phosphate (R01512, EC 2.7.2.3). Catalysed by phosphoglycerate kinase: pgk (SII_1667).
3. 3-Phospho-D-glyceroyl phosphate => D-Glyceraldehyde 3-phosphate. D-Glyceraldehyde 3-phosphate + Orthophosphate + NAD+ <=> 3-Phospho-D-glyceroyl phosphate + NADH + H+ (R01061, EC 1.2.1.12). Catalysed by glyceraldehyde 3-phosphate dehydrogenase (phosphorylating): gap (SII_0201).
4. D-Glyceraldehyde 3-phosphate <=> Glycerone phosphate (R01015, EC 5.3.1.1). Catalysed by triosephosphate isomerase (TIM): tpiA (SII_1046), SII_1861.
5. D-Glyceraldehyde 3-phosphate + Glycerone phosphate => D-Fructose 1,6-bisphosphate. D-Fructose 1,6-bisphosphate <=> Glycerone phosphate + D-Glyceraldehyde 3-phosphate (R01068, EC 4.1.2.13). Catalysed by fructose-bisphosphate aldolase, class II: fba (SII_1368).
6. D-Fructose 1,6-bisphosphate => D-Fructose 6-phosphate. D-Fructose 1,6-bisphosphate + H2O <=> D-Fructose 6-phosphate + Orthophosphate (R00762, EC 3.1.3.11). Catalysed by fructose-1,6-bisphosphatase III: SII_0934.
7. D-Fructose 6-phosphate + D-Glyceraldehyde 3-phosphate <=> D-Erythrose 4-phosphate + D-Xylulose 5-phosphate (R01067, EC 2.2.1.1). Catalysed by transketolase: tkt (SII_1635).
8. D-Erythrose 4-phosphate + Glycerone phosphate => Sedoheptulose 1,7-bisphosphate. Sedoheptulose 1,7-bisphosphate <=> Glycerone phosphate + D-Erythrose 4-phosphate (R01829, EC 4.1.2.13). Catalysed by fructose-bisphosphate aldolase, class II: fba.
9. From the product of step 7: D-Erythrose 4-phosphate + D-Fructose 6-phosphate => Sedoheptulose 7-phosphate + D-Glyceraldehyde 3-phosphate. Sedoheptulose 7-phosphate + D-Glyceraldehyde 3-phosphate <=> D-Erythrose 4-phosphate + D-Fructose 6-phosphate (R08575, EC 2.2.1.2). Catalysed by transaldolase: SII_1512.
10. From the product of step 8: Sedoheptulose 1,7-bisphosphate => Sedoheptulose 7-phosphate. Reaction R01845. No gene is listed for this step.
11. Sedoheptulose 7-phosphate + D-Glyceraldehyde 3-phosphate <=> D-Ribose 5-phosphate + D-Xylulose 5-phosphate (R01641, EC 2.2.1.1). Catalysed by transketolase: tkt.
12. D-Ribose 5-phosphate <=> D-Ribulose 5-phosphate (R01056, EC 5.3.1.6). Catalysed by ribose 5-phosphate isomerase A: rpiA (SII_1040).
13. From the product of step 11: D-Xylulose 5-phosphate => D-Ribulose 5-phosphate. D-Ribulose 5-phosphate <=> D-Xylulose 5-phosphate (R01529, EC 5.1.3.1). Catalysed by ribulose-phosphate 3-epimerase: rpe (SII_0192).
14. D-Ribulose 5-phosphate => D-Ribulose 1,5-bisphosphate. Reaction R01523. No gene is listed for this step.

[Reaction sequence 2 (genes listed for only part of it)]
1. Phosphoenolpyruvate => Oxaloacetate. Orthophosphate + Oxaloacetate <=> H2O + Phosphoenolpyruvate + CO2 (R00345, EC 4.1.1.31). Catalysed by phosphoenolpyruvate carboxylase: ppc (SII_1050).
2. Oxaloacetate <=> L-Aspartate. Reaction R00355. No gene is listed for this step.
3. L-Aspartate <=> Oxaloacetate. Reaction R00355. No gene is listed for this step.
4. Oxaloacetate => Phosphoenolpyruvate. ATP + Oxaloacetate <=> ADP + Phosphoenolpyruvate + CO2 (R00341, EC 4.1.1.49). Catalysed by phosphoenolpyruvate carboxykinase (ATP): pckA (SII_1266).

[Further reactions]
* Pyruvate => Phosphoenolpyruvate. ATP + Pyruvate + Orthophosphate <=> AMP + Phosphoenolpyruvate + Diphosphate (R00206, EC 2.7.9.1). Catalysed by pyruvate, orthophosphate dikinase: ppdK (SII_0937).

Name of this pathway: Carbon fixation in photosynthetic organisms - Streptococcus intermedius C270
KEGG pathway siu00710
Class: Metabolism > Energy metabolism
